Path2Models BMID000000140667: Purine metabolism
Organism: Desulfotomaculum acetoxidans (strain ATCC 49208 / DSM 771 / VKM B-1644)
82 reactions and 98 genes.
The model assigns no subsystems; reactions are grouped by the KEGG pathway of their KEGG reaction, so a group may be only a fragment of its pathway. Arrows are two-way because the pipeline did not curate directions.

1. ATP:pyruvate 2-O-phosphotransferase (MNXR4545_i), EC 2.7.1.40
   pyruvate + ATP <-> H(+) + ADP + phosphoenolpyruvate  (intracellular)
   Genes: Dtox_0815 or Dtox_0230 or Dtox_2649 or Dtox_2728 or Dtox_3057 or Dtox_3844 or MetaCyc_GHUF_834_MONOMER

2. GTP:pyruvate 2-O-phosphotransferase (MNXR59149_i), EC 2.7.1.40
   H(+) + pyruvate + GTP <-> H(+) + GDP(2-) + phosphoenolpyruvate  (intracellular)
   Genes: Dtox_0815 or Dtox_0230

3. IMP:L-aspartate ligase (GDP-forming) (MNXR54990_i), EC 6.3.4.4
   H(+) + IMP(2-) + L-aspartate(1-) + GTP <-> 2 H(+) + GDP(2-) + N(6)-(1,2-dicarboxylatoethyl)-AMP(4-) + phosphate  (intracellular)
   Genes: Dtox_0010 or MetaCyc_GHUF_10_MONOMER

4. N6-(1,2-dicarboxyethyl)AMP AMP-lyase (fumarate-forming) (MNXR514_i), EC 4.3.2.2
   AMP + fumarate(2-) <-> N(6)-(1,2-dicarboxylatoethyl)-AMP(4-)  (intracellular)
   Genes: Dtox_0729 or Dtox_3858 or MetaCyc_GHUF_748_MONOMER or MetaCyc_GHUF_3953_MONOMER

5. ATP:GMP phosphotransferase (MNXR55568_i), EC 2.7.4.8
   H(+) + GMP(3-) + ATP <-> GDP(2-) + ADP  (intracellular)
   Genes: Dtox_2318 or MetaCyc_GHUF_2383_MONOMER

6. polyribonucleotide:phosphate guanylyltransferase (MNXR59154_i), EC 2.7.7.8
   A 3'-phosphopolynucleotide + phosphate <-> GDP(2-) + A 3'-phosphopolynucleotide  (intracellular)
   Genes: Dtox_3180

7. polyribonucleotide:phosphate adenylyltransferase (MNXR59152_i), EC 2.7.7.8
   A 3'-phosphopolynucleotide + phosphate <-> A 3'-phosphopolynucleotide + ADP  (intracellular)
   Genes: Dtox_3180

8. ATP:polynucleotide adenylyltransferase (MNXR59150_i), EC 2.7.7.19, 2.7.7.48, 2.7.7.6
   ATP + A 3'-phosphopolynucleotide <-> diphosphate(3-) + A 3'-phosphopolynucleotide  (intracellular)
   Genes: Dtox_0278 or Dtox_0279 or Dtox_0314 or Dtox_2317

9. GTP:RNA guanylyltransferase (DNA-directed) (MNXR59156_i), EC 2.7.7.48, 2.7.7.6
   A 3'-phosphopolynucleotide + GTP <-> diphosphate(3-) + A 3'-phosphopolynucleotide  (intracellular)
   Genes: Dtox_0278 or Dtox_0279 or Dtox_0314 or Dtox_2317

10. 5-phosphoribosylamine:diphosphate phospho-alpha-D-ribosyltransferase (glutamate-amidating) (MNXR55597_i), EC 2.4.2.14
   H2O + L-glutamine zwitterion + 5-phosphoribosyl diphosphate <-> diphosphate(3-) + 5-phosphonato-D-ribosylaminium(1-) + L-glutamate  (intracellular)
   Genes: Dtox_0731 or MetaCyc_GHUF_750_MONOMER or MetaCyc_GHUF_4074_MONOMER

11. Xanthosine-5'-phosphate:L-glutamine amido-ligase (AMP-forming) (MNXR32727_i), EC 6.3.4.1, 6.3.5.2
   H2O + 5'-xanthylate(2-) + ATP + L-glutamine zwitterion <-> 2 H(+) + diphosphate(3-) + GMP(3-) + AMP + L-glutamate  (intracellular)
   Genes: Dtox_0724 or Dtox_2875 or MetaCyc_GHUF_743_MONOMER or MetaCyc_GHUF_1059_MONOMER or MetaCyc_GHUF_2945_MONOMER or MetaCyc_GHUF_4448_MONOMER

12. 5'-Phosphoribosylformylglycinamide:L-glutamine amido-ligase (ADP-forming) (MNXR55855_i), EC 6.3.5.3
   H2O + ATP + L-glutamine zwitterion + N(2)-formyl-N(1)-(5-phospho-D-ribosyl)glycinamide(2-) <-> H(+) + 2-(Formamido)-N1-(5-prime-phosphoribosyl)acetamidine + ADP + L-glutamate + phosphate  (intracellular)
   Genes: Dtox_2371 or Dtox_2372 or MetaCyc_GHUF_2436_MONOMER or MetaCyc_GHUF_2437_MONOMER

13. 2-(Formamido)-N1-(5-phosphoribosyl)acetamidine cyclo-ligase (ADP-forming) (MNXR55853_i), EC 6.3.3.1
   H(+) + ATP + 2-(Formamido)-N1-(5-prime-phosphoribosyl)acetamidine <-> H(+) + 5-amino-1-(5-phosphonato-D-ribosyl)imidazol-3-ium + ADP + phosphate  (intracellular)
   Genes: Dtox_0732 or MetaCyc_GHUF_751_MONOMER

14. 1-(5-phospho-D-ribosyl)-5-amino-4-imidazolecarboxylate carboxy-lyase (MNXR592_i), EC 4.1.1.21
   2 H(+) + 5-amino-1-(5-phosphonato-D-ribosyl)imidazole-4-carboxylate <-> CO(2) + 5-amino-1-(5-phosphonato-D-ribosyl)imidazol-3-ium  (intracellular)
   Genes: MetaCyc_GHUF_747_MONOMER

15. 5-amino-1-(5-phospho-D-ribosyl)imidazole:carbon-dioxide ligase (ADP-forming) (MNXR590_i), EC 6.3.4.18
   2 H(+) + 5-carboxylatoamino-1-(5-O-phosphonato-D-ribosyl)imidazole(3-) + ADP + phosphate <-> ATP + 5-amino-1-(5-phosphonato-D-ribosyl)imidazol-3-ium + bicarbonate  (intracellular)

16. R04732 (MNXR56368_i), EC 4.1.1.-
   H(+) + CO(2) + 4-aminoimidazole <-> H(+) + 5-Amino-4-imidazole carboxylate  (intracellular)

17. R04857 (MNXR56136_i), EC 3.5.3.-
   H(+) + H(+) + H2O + 4-ureido-5-imidazole carboxylate <-> CO(2) + NH4(+) + 5-Amino-4-imidazole carboxylate  (intracellular)

18. ATP:carbamate phosphotransferase (MNXR1064_i), EC 2.7.2.2
   2 H(+) + carbamoyl phosphate(2-) + ADP <-> CO(2) + NH4(+) + ATP  (intracellular)

19. Adenine aminohydrolase (MNXR473_i), EC 3.5.4.2
   H(+) + adenine + H2O <-> NH4(+) + hypoxanthine  (intracellular)
   Genes: Dtox_0973 or Dtox_3359 or MetaCyc_GHUF_993_MONOMER or MetaCyc_GHUF_3434_MONOMER

20. IMP:diphosphate phospho-D-ribosyltransferase (MNXR55640_i), EC 2.4.2.8
   hypoxanthine + 5-phosphoribosyl diphosphate <-> diphosphate(3-) + IMP(2-)  (intracellular)
   Genes: Dtox_0723 or MetaCyc_GHUF_742_MONOMER

21. Inosine 5'-monophosphate phosphohydrolase (MNXR3873_i), EC 3.1.3.1, 3.1.3.31, 3.1.3.5
   inosine + phosphate <-> IMP(2-) + H2O  (intracellular)
   Genes: Dtox_1365

22. IMP:NAD+ oxidoreductase (MNXR3100_i), EC 1.1.1.205
   H(+) + NADH(2-) + 5'-xanthylate(2-) <-> IMP(2-) + H2O + NAD(+)  (intracellular)
   Genes: Dtox_3087 or MetaCyc_GHUF_3162_MONOMER

23. Inosine 5'-triphosphate pyrophosphohydrolase (MNXR3904_i), EC 3.6.1.-, 3.6.1.19, 3.6.1.8
   H2O + ITP(3-) <-> H(+) + diphosphate(3-) + IMP(2-)  (intracellular)
   Genes: Dtox_3621

24. IMP 1,2-hydrolase (decyclizing) (MNXR3099_i), EC 2.1.2.3, 3.5.4.10
   IMP(2-) + H2O <-> 5-formamido-1-(5-phospho-D-ribosyl)imidazole-4-carboxamide(2-)  (intracellular)
   Genes: Dtox_0734 or MetaCyc_GHUF_753_MONOMER

25. 10-Formyltetrahydrofolate:5'-phosphoribosyl-5-amino-4-imidazolecarboxamide formyltransferase (MNXR588_i), EC 2.1.2.3
   10-formyltetrahydrofolate(2-) + 5-amino-1-(5-phospho-D-ribosyl)imidazole-4-carboxamide(2-) <-> 5-formamido-1-(5-phospho-D-ribosyl)imidazole-4-carboxamide(2-) + (6S)-5,6,7,8-tetrahydrofolate  (intracellular)
   Genes: Dtox_0734 or Dtox_0231 or Dtox_0733 or MetaCyc_GHUF_753_MONOMER

26. 5-formaminoimidazole-4-carboxamide-1-beta-D-ribofuranosyl 5'-monophosphate synthetase (MNXR589_i), EC 6.3.4.-
   ATP + 5-amino-1-(5-phospho-D-ribosyl)imidazole-4-carboxamide(2-) + formate <-> 5-formamido-1-(5-phospho-D-ribosyl)imidazole-4-carboxamide(2-) + ADP + phosphate  (intracellular)
   Genes: Dtox_0734

27. 10-Formyltetrahydrofolate:5'-phosphoribosylglycinamide formyltransferase (MNXR2551_i), EC 2.1.2.2
   H(+) + N(2)-formyl-N(1)-(5-phospho-D-ribosyl)glycinamide(2-) + (6S)-5,6,7,8-tetrahydrofolate <-> 10-formyltetrahydrofolate(2-) + N(1)-(5-phospho-D-ribosyl)glycinamide(1-)  (intracellular)
   Genes: Dtox_0733 or Dtox_0231 or Dtox_0734 or MetaCyc_GHUF_752_MONOMER

28. 5-Phospho-D-ribosylamine:glycine ligase (ADP-forming) (MNXR4421_i), EC 6.3.4.13
   H(+) + N(1)-(5-phospho-D-ribosyl)glycinamide(1-) + ADP + phosphate <-> glycine + ATP + 5-phosphonato-D-ribosylaminium(1-)  (intracellular)
   Genes: Dtox_0735 or MetaCyc_GHUF_754_MONOMER

29. 5-Formiminotetrahydrofolate:glycine N-formiminotransferase (MNXR6198_i), EC 2.1.2.4
   glycine + 5-formimidoyltetrahydrofolate(2-) <-> N-formimidoylglycine zwitterion + (6S)-5,6,7,8-tetrahydrofolate  (intracellular)
   Genes: MetaCyc_GHUF_4207_MONOMER

30. 5'-Inosinate phosphoribohydrolase (MNXR56494_i), EC 3.2.2.12
   hypoxanthine + D-ribose 5-phosphate <-> IMP(2-) + H2O  (intracellular)
   Genes: Dtox_0723

31. Deoxyadenosine 5'-triphosphate:DNA deoxynucleotidyltransferase (DNA-directed) (MNXR14582_i), EC 2.7.7.7
   diphosphate(3-) + DNA <-> dATP + DNA  (intracellular)
   Genes: Dtox_0002 or Dtox_0092 or Dtox_0101 or Dtox_0809 or Dtox_2415 or Dtox_3265

32. 2'-Deoxyadenosine 5'-triphosphate:oxydized-thioredoxin 2'-oxidoreductase (MNXR4645_i), EC 1.17.4.2
   thioredoxin + ATP <-> thioredoxin disulfide + H2O + dATP  (intracellular)
   Genes: Dtox_1071 or Dtox_1878 or Dtox_3904

33. ATP:dADP phosphotransferase (MNXR55765_i), EC 2.7.4.6
   ATP + dADP <-> dATP + ADP  (intracellular)
   Genes: Dtox_0230 or Dtox_0815 or MetaCyc_GHUF_235_MONOMER

34. dATP:pyruvate 2-O-phosphotransferase (MNXR59224_i), EC 2.7.1.40
   pyruvate + dATP <-> H(+) + dADP + phosphoenolpyruvate  (intracellular)
   Genes: Dtox_0815 or Dtox_0230

35. ATP:dAMP phosphotransferase (MNXR55198_i), EC 2.7.4.11, 2.7.4.3
   dADP + ADP <-> ATP + dAMP  (intracellular)
   Genes: Dtox_1338

36. 2'-Deoxyadenosine 5'-monophosphate phosphohydrolase (MNXR3879_i), EC 3.1.3.5
   H2O + dAMP <-> 2'-deoxyadenosine + phosphate  (intracellular)
   Genes: Dtox_1365

37. ATP:deoxyadenosine 5'-phosphotransferase (MNXR1405_i), EC 2.7.1.74, 2.7.1.76
   H(+) + dAMP + ADP <-> ATP + 2'-deoxyadenosine  (intracellular)
   Genes: Dtox_1365

38. 2'-Deoxyadenosine 5'-diphosphate:oxidized-thioredoxin 2'-oxidoreductase (MNXR55886_i), EC 1.17.4.1
   thioredoxin + ADP <-> thioredoxin disulfide + H2O + dADP  (intracellular)

39. 2'-Deoxyguanosine 5'-triphosphate:oxydized-thioredoxin 2'-oxidoreductase (MNXR4647_i), EC 1.17.4.2
   thioredoxin + GTP <-> thioredoxin disulfide + H2O + dGTP(3-)  (intracellular)
   Genes: Dtox_1071 or Dtox_1878 or Dtox_3904

40. ATP:dGDP phosphotransferase (MNXR55762_i), EC 2.7.4.6
   H(+) + ATP + dGDP <-> dGTP(3-) + ADP  (intracellular)
   Genes: Dtox_0230 or Dtox_0815 or MetaCyc_GHUF_235_MONOMER

41. Deoxyguanosine 5'-triphosphate:DNA deoxynucleotidyltransferase (DNA-directed) (MNXR14583_i), EC 2.7.7.7
   diphosphate(3-) + DNA <-> dGTP(3-) + DNA  (intracellular)
   Genes: Dtox_0002 or Dtox_0092 or Dtox_0101 or Dtox_0809 or Dtox_2415 or Dtox_3265

42. dGTP triphosphohydrolase (MNXR3905_i), EC 3.1.5.1
   H2O + dGTP(3-) <-> H(+) + triphosphate(4-) + 2'-deoxyguanosine  (intracellular)
   Genes: Dtox_3038 or MetaCyc_GHUF_3113_MONOMER

43. 2'-Deoxyguanosine 5'-monophosphate phosphohydrolase (MNXR3881_i), EC 3.1.3.2, 3.1.3.31, 3.1.3.5, 3.1.3.6, 3.6.1.11
   H2O + dGMP(2-) <-> 2'-deoxyguanosine + phosphate  (intracellular)
   Genes: Dtox_1365

44. ATP:deoxyguanosine 5'-phosphotransferase (MNXR1527_i), EC 2.7.1.113, 2.7.1.74
   H(+) + dGMP(2-) + ADP <-> ATP + 2'-deoxyguanosine  (intracellular)
   Genes: Dtox_1365

45. 2'-Deoxyguanosine 5'-triphosphate diphosphohydrolase (MNXR3894_i), EC 3.5.4.25, 3.6.1.-, 3.6.1.19, 3.6.1.23, 3.6.1.55, 3.6.1.56
   H2O + dGTP(3-) <-> H(+) + diphosphate(3-) + dGMP(2-)  (intracellular)
   Genes: Dtox_3621

46. ATP:dGMP phosphotransferase (MNXR55214_i), EC 2.7.4.12, 2.7.4.8
   dGDP + ADP <-> ATP + dGMP(2-)  (intracellular)
   Genes: Dtox_2318

47. AMP:diphosphate phospho-D-ribosyltransferase (MNXR54984_i), EC 2.4.2.7, 2.4.2.8
   adenine + 5-phosphoribosyl diphosphate <-> diphosphate(3-) + AMP  (intracellular)
   Genes: Dtox_2288 or MetaCyc_GHUF_2353_MONOMER

48. Xanthosine-5'-phosphate:ammonia ligase (AMP-forming) (MNXR2788_i), EC 6.3.4.1, 6.3.5.2
   2 H(+) + diphosphate(3-) + GMP(3-) + AMP <-> NH4(+) + 5'-xanthylate(2-) + ATP  (intracellular)
   Genes: Dtox_0724 or Dtox_2875 or MetaCyc_GHUF_743_MONOMER

49. Guanine aminohydrolase (MNXR2844_i), EC 3.5.4.3
   H(+) + H2O + guanine <-> NH4(+) + 9H-xanthine  (intracellular)
   Genes: MetaCyc_GHUF_1209_MONOMER

50. XMP:pyrophosphate phosphoribosyltransferase (MNXR56050_i), EC 2.4.2.22, 2.4.2.8
   9H-xanthine + 5-phosphoribosyl diphosphate <-> diphosphate(3-) + 5'-xanthylate(2-)  (intracellular)
   Genes: Dtox_0723

51. GMP:diphosphate 5-phospho-alpha-D-ribosyltransferase (MNXR55611_i), EC 2.4.2.22, 2.4.2.7, 2.4.2.8
   guanine + 5-phosphoribosyl diphosphate <-> diphosphate(3-) + GMP(3-)  (intracellular)
   Genes: Dtox_0723 or Dtox_2288 or MetaCyc_GHUF_742_MONOMER

52. Guanosine 5'-monophosphate phosphohydrolase (MNXR3882_i), EC 3.1.3.1, 3.1.3.2, 3.1.3.25, 3.1.3.31, 3.1.3.5, 3.1.3.6, 3.6.1.11
   guanosine + phosphate <-> GMP(3-) + H2O  (intracellular)
   Genes: Dtox_1365

53. GTP diphosphohydrolase (diphosphate-forming) (MNXR3897_i), EC 3.5.4.25, 3.6.1.19, 3.6.1.55, 3.6.1.8, 3.6.1.9
   H2O + GTP <-> H(+) + diphosphate(3-) + GMP(3-)  (intracellular)
   Genes: Dtox_3621

54. ATP:sulfate adenylyltransferase (MNXR4764_i), EC 2.7.7.4
   H(+) + ATP + sulfate <-> diphosphate(3-) + adenosine 5'-phosphosulfate  (intracellular)
   Genes: Dtox_3579 or MetaCyc_GHUF_3666_MONOMER

55. ATP:adenylylsulfate 3'-phosphotransferase (MNXR513_i), EC 2.7.1.25
   H(+) + 3'-phosphoadenosine-5'-phosphosulfate + ADP <-> adenosine 5'-phosphosulfate + ATP  (intracellular)
   Genes: Dtox_4087 or Dtox_4134 or MetaCyc_GHUF_4182_MONOMER or MetaCyc_GHUF_4229_MONOMER

56. XTP pyrophosphohydrolase (MNXR3896_i), EC 3.6.1.-, 3.6.1.19
   H(+) + diphosphate(3-) + 5'-xanthylate(2-) <-> XTP(3-) + H2O  (intracellular)
   Genes: Dtox_3621

57. 2'-Deoxyinosine-5'-triphosphate pyrophosphohydrolase (MNXR55792_i), EC 3.6.1.-, 3.6.1.19
   dITP + H2O <-> H(+) + diphosphate(3-) + dIMP  (intracellular)
   Genes: Dtox_3621

58. 1-(5'-Phosphoribosyl)-5-amino-4-imidazolecarboxamide:pyrophosphate phosphoribosyltransferase (MNXR54985_i), EC 2.4.2.7
   5-phosphoribosyl diphosphate + 5-amino-4-imidazolecarboxyamide <-> diphosphate(3-) + 5-amino-1-(5-phospho-D-ribosyl)imidazole-4-carboxamide(2-)  (intracellular)
   Genes: Dtox_2288

59. 1-(5'-Phosphoribosyl)-5-amino-4-(N-succinocarboxamide)-imidazole AMP-lyase (MNXR515_i), EC 4.3.2.2
   (2S)-2-[5-amino-1-(5-O-phosphonato-beta-D-ribosyl)imidazole-4-carboxamido]succinate <-> 5-amino-1-(5-phospho-D-ribosyl)imidazole-4-carboxamide(2-) + fumarate(2-)  (intracellular)
   Genes: Dtox_0729 or Dtox_3858 or MetaCyc_GHUF_748_MONOMER or MetaCyc_GHUF_3953_MONOMER

60. guanosine-3',5'-bis(diphosphate) 3'-diphosphohydrolase (MNXR55843_i), EC 3.1.7.2
   H(+) + guanosine 3',5'-bis(diphosphate) + H2O <-> diphosphate(3-) + GDP(2-)  (intracellular)
   Genes: MetaCyc_GHUF_2352_MONOMER

61. ATP:GDP phosphotransferase (MNXR55757_i), EC 2.7.4.6, 2.7.4.8
   H(+) + GTP + ADP <-> ATP + GDP(2-)  (intracellular)
   Genes: Dtox_0230 or Dtox_0815 or MetaCyc_GHUF_235_MONOMER

62. GTP phosphohydrolase (MNXR55786_i), EC 3.6.1.15, 3.6.1.3, 3.6.1.5, 3.6.5.-, 3.6.5.1, 3.6.5.2, 3.6.5.3, 3.6.5.4, 3.6.5.5, 3.6.5.6, 3.6.5.n1
   H(+) + H2O + GTP <-> H(+) + GDP(2-) + phosphate  (intracellular)
   Genes: MetaCyc_GHUF_2368_MONOMER or MetaCyc_GHUF_3710_MONOMER

63. 2'-Deoxyguanosine 5'-diphosphate:oxidized-thioredoxin 2'-oxidoreductase (MNXR55888_i), EC 1.17.4.1
   thioredoxin + GDP(2-) <-> thioredoxin disulfide + H2O + dGDP  (intracellular)

64. dGTP:pyruvate 2-O-phosphotransferase (MNXR59293_i), EC 2.7.1.40
   pyruvate + dGTP(3-) <-> H(+) + dGDP + phosphoenolpyruvate  (intracellular)
   Genes: Dtox_0815 or Dtox_0230

65. Xanthosine 5'-phosphate phosphohydrolase (MNXR3872_i), EC 3.1.3.5
   H2O + 5'-xanthylate(2-) <-> xanthosine + phosphate  (intracellular)
   Genes: Dtox_1365

66. R02141 (MNXR56288_i), EC 3.5.2.-
   H(+) + 4-ureido-5-imidazole carboxylate <-> 9H-xanthine + H2O  (intracellular)

67. ATP:D-ribose-5-phosphate diphosphotransferase (MNXR55861_i), EC 2.7.6.1
   H(+) + AMP + 5-phosphoribosyl diphosphate <-> ATP + D-ribose 5-phosphate  (intracellular)
   Genes: Dtox_0206 or MetaCyc_GHUF_211_MONOMER

68. D-Ribose 1,5-phosphomutase (MNXR55844_i), EC 5.4.2.2, 5.4.2.7
   alpha-D-ribose 1-phosphate(2-) <-> D-ribose 5-phosphate  (intracellular)
   Genes: Dtox_2053 or MetaCyc_GHUF_2116_MONOMER

69. ADP-ribose ribophosphohydrolase (MNXR54983_i), EC 3.6.1.-, 3.6.1.13, 3.6.1.21, 3.6.1.53
   H2O + ADP-D-ribose <-> 2 H(+) + AMP + D-ribose 5-phosphate  (intracellular)
   Genes: Dtox_1694

70. 1-(5-Phosphoribosyl)-5-amino-4-carboxyimidazole:L-aspartate ligase (ADP-forming) (MNXR4425_i), EC 6.3.2.6
   H(+) + (2S)-2-[5-amino-1-(5-O-phosphonato-beta-D-ribosyl)imidazole-4-carboxamido]succinate + ADP + phosphate <-> ATP + L-aspartate(1-) + 5-amino-1-(5-phosphonato-D-ribosyl)imidazole-4-carboxylate  (intracellular)
   Genes: Dtox_0730 or MetaCyc_GHUF_749_MONOMER

71. 5-carboxyamino-1-(5-phospho-D-ribosyl)imidazole carboxymutase (MNXR591_i), EC 5.4.99.18
   5-amino-1-(5-phosphonato-D-ribosyl)imidazole-4-carboxylate <-> 5-carboxylatoamino-1-(5-O-phosphonato-D-ribosyl)imidazole(3-)  (intracellular)
   Genes: Dtox_0728 or MetaCyc_GHUF_747_MONOMER

72. ATP:ADP phosphatransferase (MNXR883_i), EC 2.4.2.12, 2.7.4.6, 3.6.4.10
   ATP + ADP <-> ATP + ADP  (intracellular)
   Genes: Dtox_0230 or Dtox_0815

73. ATP:AMP phosphotransferase (MNXR479_i), EC 2.7.4.3
   AMP + ATP <-> 2 ADP  (intracellular)
   Genes: Dtox_1338 or MetaCyc_GHUF_1368_MONOMER

74. ATP:IDP phosphotransferase (MNXR55766_i), EC 2.7.4.6
   H(+) + ATP + IDP <-> ITP(3-) + ADP  (intracellular)
   Genes: Dtox_0230

75. guanosine 3'-diphosphate 5'-triphosphate 5'-phosphohydrolase (MNXR55609_i), EC 3.6.1.11, 3.6.1.40
   2 H(+) + guanosine 3',5'-bis(diphosphate) + phosphate <-> H(+) + guanosine 3'-diphosphate 5'-triphosphate + H2O  (intracellular)
   Genes: Dtox_0226

76. ATP:GTP 3'-diphosphotransferase (MNXR55610_i), EC 2.7.6.5
   H(+) + AMP + guanosine 3'-diphosphate 5'-triphosphate <-> ATP + GTP  (intracellular)
   Genes: Dtox_2287 or MetaCyc_GHUF_2352_MONOMER

77. ATP:dIDP phosphotransferase (MNXR55758_i), EC 2.7.4.6
   dIDP + ATP <-> dITP + ADP  (intracellular)
   Genes: Dtox_0230

78. ATP:adenosine 5'-phosphotransferase (MNXR486_i), EC 2.7.1.20, 2.7.1.74
   H(+) + AMP + ADP <-> adenosine + ATP  (intracellular)
   Genes: Dtox_1365

79. Adenosine 5'-monophosphate phosphohydrolase (MNXR3880_i), EC 3.1.3.1, 3.1.3.2, 3.1.3.31, 3.1.3.5, 3.1.3.6, 3.6.1.11, 3.6.1.5, 3.6.1.9
   adenosine + phosphate <-> AMP + H2O  (intracellular)
   Genes: Dtox_1365

80. Adenosine:phosphate alpha-D-ribosyltransferase (MNXR4522_i), EC 2.4.2.1, 2.4.2.28
   adenosine + phosphate <-> adenine + alpha-D-ribose 1-phosphate(2-)  (intracellular)

81. guanosine:phosphate alpha-D-ribosyltransferase (MNXR4524_i), EC 2.4.2.1, 2.4.2.15
   guanine + alpha-D-ribose 1-phosphate(2-) <-> guanosine + phosphate  (intracellular)

82. ATP phosphohydrolase (MNXR892_i), EC 3.6.3.6
   H2O + ATP <-> H(+) + ADP + phosphate  (intracellular)
   Genes: MetaCyc_GHUF_3456_MONOMER or MetaCyc_GHUF_3448_MONOMER or MetaCyc_GHUF_825_MONOMER or MetaCyc_GHUF_1282_MONOMER or MetaCyc_GHUF_2299_MONOMER or MetaCyc_GHUF_3710_MONOMER or MetaCyc_GHUF_3091_MONOMER or MetaCyc_GHUF_3181_MONOMER or MetaCyc_GHUF_234_MONOMER